A KEGG organism pathway
Organism: Campylobacter jejuni subsp. jejuni MTVDSCj20 (Prokaryotes > Bacteria > Campylobacterota > Campylobacter)
The steps and any description are KEGG's general ones. This genome's genes are matched to them by orthology.

## Reactions
- L-Aspartate => 4-Phospho-L-aspartate. ATP + L-Aspartate <=> ADP + 4-Phospho-L-aspartate (R00480, EC 2.7.2.4). Catalysed by aspartate kinase: lysC (MTVDSCj20_0602).
- Sulfate => Adenylyl sulfate. ATP + Sulfate <=> Diphosphate + Adenylyl sulfate (R00529, EC 2.7.7.4). Catalysed by sulfate adenylyltransferase: sat (MTVDSCj20_1566).
- Pyruvate + L-Aspartate 4-semialdehyde => (2S,4S)-4-Hydroxy-2,3,4,5-tetrahydrodipicolinate. L-Aspartate 4-semialdehyde + Pyruvate <=> (2S,4S)-4-Hydroxy-2,3,4,5-tetrahydrodipicolinate + H2O (R10147, EC 4.3.3.7). Catalysed by 4-hydroxy-tetrahydrodipicolinate synthase: dapA (MTVDSCj20_0815).
- (2S,4S)-4-Hydroxy-2,3,4,5-tetrahydrodipicolinate => 2,3,4,5-Tetrahydrodipicolinate. 2,3,4,5-Tetrahydrodipicolinate + NAD+ + H2O <=> (2S,4S)-4-Hydroxy-2,3,4,5-tetrahydrodipicolinate + NADH + H+ (R04198, EC 1.17.1.8). Catalysed by 4-hydroxy-tetrahydrodipicolinate reductase: dapB (MTVDSCj20_0189).
- (2S,4S)-4-Hydroxy-2,3,4,5-tetrahydrodipicolinate => 2,3,4,5-Tetrahydrodipicolinate. 2,3,4,5-Tetrahydrodipicolinate + NADP+ + H2O <=> (2S,4S)-4-Hydroxy-2,3,4,5-tetrahydrodipicolinate + NADPH + H+ (R04199, EC 1.17.1.8). Catalysed by 4-hydroxy-tetrahydrodipicolinate reductase: dapB.

## Other genes on the map
- asd (MTVDSCj20_1025): aspartate-semialdehyde dehydrogenase [K00133; EC 1.2.1.11]

Name of this pathway: Monobactam biosynthesis - Campylobacter jejuni subsp. jejuni MTVDSCj20
KEGG pathway cjv00261
Class: Metabolism > Biosynthesis of other secondary metabolites
